A KEGG organism pathway
Organism: Brevundimonas sp. LM2 (Prokaryotes > Bacteria > Alphaproteobacteria > Brevundimonas)
Derived from the reference map by orthology, which does not show that the pathway is active here.

[Reaction sequence 1]
1) Tetrahydrofolate <=> 5,10-Methylenetetrahydrofolate. 5,10-Methylenetetrahydrofolate + Glycine + H2O <=> Tetrahydrofolate + L-Serine (R00945, EC 2.1.2.1). Catalysed by glycine hydroxymethyltransferase: glyA (BZG35_10430).
2) 5,10-Methylenetetrahydrofolate <=> 5,10-Methenyltetrahydrofolate. 5,10-Methylenetetrahydrofolate + NADP+ <=> 5,10-Methenyltetrahydrofolate + NADPH (R01220, EC 1.5.1.5). Catalysed by methylenetetrahydrofolate dehydrogenase (NADP+) / methenyltetrahydrofolate cyclohydrolase: BZG35_08055.
3) 5,10-Methenyltetrahydrofolate <=> 10-Formyltetrahydrofolate. 5,10-Methenyltetrahydrofolate + H2O <=> 10-Formyltetrahydrofolate + H+ (R01655, EC 3.5.4.9). Catalysed by methylenetetrahydrofolate dehydrogenase (NADP+) / methenyltetrahydrofolate cyclohydrolase: BZG35_08055.
4) 10-Formyltetrahydrofolate <=> Tetrahydrofolate. Tetrahydrofolate + Formate + ATP <=> ADP + Orthophosphate + 10-Formyltetrahydrofolate (R00943, EC 6.3.4.3). Catalysed by formate--tetrahydrofolate ligase: BZG35_11690.

[Further reactions]
5-Methyltetrahydrofolate <=> Tetrahydrofolate. 5-Methyltetrahydrofolate + L-Homocysteine <=> Tetrahydrofolate + L-Methionine (R00946, EC 2.1.1.13). Catalysed by 5-methyltetrahydrofolate--homocysteine methyltransferase: BZG35_07855, BZG35_07865.
Tetrahydrofolate <=> 5,10-Methylenetetrahydrofolate. [Protein]-S8-aminomethyldihydrolipoyllysine + Tetrahydrofolate <=> Dihydrolipoylprotein + 5,10-Methylenetetrahydrofolate + Ammonia (R04125, EC 2.1.2.10). Catalysed by glycine cleavage system T protein (aminomethyltransferase): BZG35_13495.
5,10-Methylenetetrahydrofolate <=> Dihydrofolate. dUMP + 5,10-Methylenetetrahydrofolate <=> Dihydrofolate + dTMP (R02101, EC 2.1.1.45). Catalysed by thymidylate synthase: BZG35_00280, BZG35_11170.
Dihydrofolate <=> Tetrahydrofolate. Tetrahydrofolate + NAD+ <=> Dihydrofolate + NADH + H+ (R00936, EC 1.5.1.3). Catalysed by dihydrofolate reductase: BZG35_11185.
Dihydrofolate <=> Tetrahydrofolate. Tetrahydrofolate + NADP+ <=> Dihydrofolate + NADPH + H+ (R00939, EC 1.5.1.3). Catalysed by dihydrofolate reductase: BZG35_11185.
5,10-Methylenetetrahydrofolate => 5-Methyltetrahydrofolate. 5-Methyltetrahydrofolate + NAD+ <=> 5,10-Methylenetetrahydrofolate + NADH + H+ (R07168, EC 1.5.1.54). Catalysed by methylenetetrahydrofolate reductase (NADH): BZG35_07870.
5,10-Methenyltetrahydrofolate => Folinic acid. Folinic acid <=> 5,10-Methenyltetrahydrofolate + H2O (R02300, EC 2.1.2.10). Catalysed by glycine cleavage system T protein (aminomethyltransferase): BZG35_13495.
Folinic acid => 5,10-Methenyltetrahydrofolate. ATP + Folinic acid + H+ <=> ADP + Orthophosphate + 5,10-Methenyltetrahydrofolate (R02301, EC 6.3.3.2). Catalysed by 5-formyltetrahydrofolate cyclo-ligase: BZG35_13895.
5,10-Methenyltetrahydrofolate => Tetrahydrofolate. 5'-Phosphoribosylglycinamide + 5,10-Methenyltetrahydrofolate + H2O <=> 5'-Phosphoribosyl-N-formylglycinamide + Tetrahydrofolate (R04326, EC 2.1.2.2). Catalysed by phosphoribosylglycinamide formyltransferase 1: BZG35_08785.
10-Formyltetrahydrofolate => Tetrahydrofolate. L-Methionyl-tRNA + 10-Formyltetrahydrofolate <=> Tetrahydrofolate + N-Formylmethionyl-tRNA (R03940, EC 2.1.2.9). Catalysed by methionyl-tRNA formyltransferase: BZG35_15930.
10-Formyltetrahydrofolate <=> Tetrahydrofolate. 10-Formyltetrahydrofolate + 5'-Phosphoribosylglycinamide <=> Tetrahydrofolate + 5'-Phosphoribosyl-N-formylglycinamide (R04325, EC 2.1.2.2). Catalysed by phosphoribosylglycinamide formyltransferase 1: BZG35_08785.
10-Formyltetrahydrofolate <=> Tetrahydrofolate. 10-Formyltetrahydrofolate + 1-(5'-Phosphoribosyl)-5-amino-4-imidazolecarboxamide <=> Tetrahydrofolate + 1-(5'-Phosphoribosyl)-5-formamido-4-imidazolecarboxamide (R04560, EC 2.1.2.3). Catalysed by phosphoribosylaminoimidazolecarboxamide formyltransferase / IMP cyclohydrolase: BZG35_00455.
Folate => Tetrahydrofolate. Tetrahydrofolate + 2 NAD+ <=> Folate + 2 NADH + 2 H+ (R00937, EC 1.5.1.3). Catalysed by dihydrofolate reductase: BZG35_11185.
Folate => Tetrahydrofolate. Tetrahydrofolate + 2 NADP+ <=> Folate + 2 NADPH + 2 H+ (R00940, EC 1.5.1.3). Catalysed by dihydrofolate reductase: BZG35_11185.
Folate <=> Dihydrofolate. Dihydrofolate + NAD+ <=> Folate + NADH + H+ (R02235, EC 1.5.1.3). Catalysed by dihydrofolate reductase: BZG35_11185.
Folate <=> Dihydrofolate. Dihydrofolate + NADP+ <=> Folate + NADPH + H+ (R02236, EC 1.5.1.3). Catalysed by dihydrofolate reductase: BZG35_11185.

Name of this pathway: One carbon pool by folate - Brevundimonas sp. LM2
KEGG pathway brl00670
Class: Metabolism > Metabolism of cofactors and vitamins

[Modules complete in this genome]
Tetrahydrofolate biosynthesis, GTP => THF (M00126)
Methionine degradation (M00035)
C1-unit interconversion, prokaryotes (M00140)
Cysteine biosynthesis, homocysteine + serine => cysteine (M00338)
Glycine cleavage system (M00621)
